Carbon metabolism - Shouchella hunanensis
KEGG pathway shua01200
Organism: Shouchella hunanensis (Prokaryotes > Bacteria > Bacilli > Shouchella)
Projected from a reference pathway through KEGG orthologs, so not all of it need apply to this organism.
Class: Pathway map

Carbon metabolism is the most basic aspect of life. This map presents an overall view of central carbon metabolism, where the number of carbons is shown for each compound denoted by a circle, excluding a cofactor (CoA, CoM, THF, or THMPT) that is replaced by an asterisk. The map contains carbon utilization pathways of glycolysis (map00010), pentose phosphate pathway (map00030), and citrate cycle (map00020), and six known carbon fixation pathways (map00710 and map00720) as well as some pathways of methane metabolism (map00680). The six carbon fixation pathways are: (1) reductive pentose phosphate cycle (Calvin cycle) in plants and cyanobacteria that perform oxygenic photosynthesis, (2) reductive citrate cycle in photosynthetic green sulfur bacteria and some chemolithoautotrophs, (3) 3-hydroxypropionate bi-cycle in photosynthetic green nonsulfur bacteria, two variants of 4-hydroxybutyrate pathways in Crenarchaeota called (4) hydroxypropionate-hydroxybutyrate cycle and (5) dicarboxylate-hydroxybutyrate cycle, and (6) reductive acetyl-CoA pathway in methanogenic bacteria.

## Pentose phosphate pathway (Pentose phosphate cycle) (module M00004, complete in this genome)
Step 1: beta-D-Glucose 6-phosphate => D-Glucono-1,5-lactone 6-phosphate. beta-D-Glucose 6-phosphate + NADP+ <=> D-Glucono-1,5-lactone 6-phosphate + NADPH + H+ (R02736, EC 1.1.1.363, 1.1.1.49). Catalysed by glucose-6-phosphate 1-dehydrogenase: zwf (PQ477_17245). Alternatively: beta-D-Glucose 6-phosphate + NAD+ <=> D-Glucono-1,5-lactone 6-phosphate + NADH + H+ (R10907, EC 1.1.1.363). Catalysed by glucose-6-phosphate 1-dehydrogenase: zwf.
Step 2: D-Glucono-1,5-lactone 6-phosphate => 6-Phospho-D-gluconate. D-Glucono-1,5-lactone 6-phosphate + H2O <=> 6-Phospho-D-gluconate (R02035, EC 3.1.1.31). Catalysed by 6-phosphogluconolactonase: PQ477_03965.
Step 3: 6-Phospho-D-gluconate => D-Ribulose 5-phosphate. 6-Phospho-D-gluconate + NADP+ <=> D-Ribulose 5-phosphate + CO2 + NADPH + H+ (R01528, EC 1.1.1.44). Catalysed by 6-phosphogluconate dehydrogenase: gndA (PQ477_17260). Alternatively: 6-Phospho-D-gluconate + NAD+ <=> D-Ribulose 5-phosphate + CO2 + NADH + H+ (R10221, EC 1.1.1.343). Catalysed by 6-phosphogluconate dehydrogenase: gndA.
Step 4: D-Ribulose 5-phosphate <=> D-Xylulose 5-phosphate (R01529, EC 5.1.3.1). Catalysed by ribulose-phosphate 3-epimerase: rpe (PQ477_20380).
Step 5: From the product of step 3: D-Ribulose 5-phosphate <=> D-Ribose 5-phosphate. D-Ribose 5-phosphate <=> D-Ribulose 5-phosphate (R01056, EC 5.3.1.6). Catalysed by ribose 5-phosphate isomerase B: rpiB (PQ477_06265).
Step 6: D-Ribose 5-phosphate + D-Xylulose 5-phosphate <=> Sedoheptulose 7-phosphate + D-Glyceraldehyde 3-phosphate. Sedoheptulose 7-phosphate + D-Glyceraldehyde 3-phosphate <=> D-Ribose 5-phosphate + D-Xylulose 5-phosphate (R01641, EC 2.2.1.1). Catalysed by transketolase: tkt (PQ477_19660).
Step 7: Sedoheptulose 7-phosphate + D-Glyceraldehyde 3-phosphate <=> D-Erythrose 4-phosphate + D-Fructose 6-phosphate (R08575, EC 2.2.1.2). Catalysed by transaldolase: fsa (PQ477_06350).
Step 8: D-Erythrose 4-phosphate + D-Xylulose 5-phosphate <=> D-Fructose 6-phosphate + D-Glyceraldehyde 3-phosphate. D-Fructose 6-phosphate + D-Glyceraldehyde 3-phosphate <=> D-Erythrose 4-phosphate + D-Xylulose 5-phosphate (R01067, EC 2.2.1.1). Catalysed by transketolase: tkt.
Step 9: D-Fructose 6-phosphate <=> alpha-D-Glucose 6-phosphate. alpha-D-Glucose 6-phosphate <=> D-Fructose 6-phosphate (R13199, EC 5.3.1.9). Catalysed by glucose-6-phosphate isomerase: PQ477_02195.
Step 10: alpha-D-Glucose 6-phosphate <=> beta-D-Glucose 6-phosphate (R02739, EC 5.3.1.9). Catalysed by glucose-6-phosphate isomerase: PQ477_02195.

## Glycolysis (Embden-Meyerhof pathway), glucose => pyruvate (module M00001, complete in this genome)
Step 1: alpha-D-Glucose => alpha-D-Glucose 6-phosphate. ATP + alpha-D-Glucose <=> ADP + alpha-D-Glucose 6-phosphate (R01786, EC 2.7.1.2). Catalysed by glucokinase: PQ477_16540.
Step 2: alpha-D-Glucose 6-phosphate <=> D-Fructose 6-phosphate. Reaction R13199 (PQ477_02195), as in step 9 of module M00004.
Step 3: D-Fructose 6-phosphate => D-Fructose 1,6-bisphosphate. ATP + D-Fructose 6-phosphate <=> ADP + D-Fructose 1,6-bisphosphate (R00756, EC 2.7.1.11). Catalysed by 6-phosphofructokinase 1: pfkA (PQ477_01615).
Step 4: D-Fructose 1,6-bisphosphate <=> Glycerone phosphate + D-Glyceraldehyde 3-phosphate (R01068, EC 4.1.2.13). Catalysed by fructose-bisphosphate aldolase, class I: PQ477_11085; fructose-bisphosphate aldolase, class II: PQ477_04345, fba (PQ477_06355).
Step 5: Glycerone phosphate <=> D-Glyceraldehyde 3-phosphate. D-Glyceraldehyde 3-phosphate <=> Glycerone phosphate (R01015, EC 5.3.1.1). Catalysed by triosephosphate isomerase (TIM): tpiA (PQ477_02680).
Step 6: D-Glyceraldehyde 3-phosphate <=> 3-Phospho-D-glyceroyl phosphate. D-Glyceraldehyde 3-phosphate + Orthophosphate + NAD+ <=> 3-Phospho-D-glyceroyl phosphate + NADH + H+ (R01061, EC 1.2.1.12, 1.2.1.59). Catalysed by glyceraldehyde 3-phosphate dehydrogenase (phosphorylating): gap (PQ477_02690); glyceraldehyde-3-phosphate dehydrogenase (NAD(P)+) (phosphorylating): PQ477_01545. Alternatively: D-Glyceraldehyde 3-phosphate + Orthophosphate + NADP+ <=> 3-Phospho-D-glyceroyl phosphate + NADPH + H+ (R01063, EC 1.2.1.59). Catalysed by glyceraldehyde-3-phosphate dehydrogenase (NAD(P)+) (phosphorylating): PQ477_01545.
Step 7: 3-Phospho-D-glyceroyl phosphate <=> 3-Phospho-D-glycerate. ATP + 3-Phospho-D-glycerate <=> ADP + 3-Phospho-D-glyceroyl phosphate (R01512, EC 2.7.2.3). Catalysed by phosphoglycerate kinase: PQ477_02685.
Step 8: 3-Phospho-D-glycerate <=> 2-Phospho-D-glycerate. 2-Phospho-D-glycerate <=> 3-Phospho-D-glycerate (R01518, EC 5.4.2.11, 5.4.2.12). Catalysed by 2,3-bisphosphoglycerate-dependent phosphoglycerate mutase: PQ477_02610, PQ477_06635, PQ477_14165; 2,3-bisphosphoglycerate-independent phosphoglycerate mutase: gpmI (PQ477_02675).
Step 9: 2-Phospho-D-glycerate <=> Phosphoenolpyruvate. 2-Phospho-D-glycerate <=> Phosphoenolpyruvate + H2O (R00658, EC 4.2.1.11). Catalysed by enolase 1/2/3: eno (PQ477_02670).
Step 10: Phosphoenolpyruvate => Pyruvate. ATP + Pyruvate <=> ADP + Phosphoenolpyruvate (R00200, EC 2.7.1.40). Catalysed by pyruvate kinase: pyk (PQ477_01610).

## Citrate cycle (TCA cycle, Krebs cycle) (module M00009, complete in this genome)
Step 1: Acetyl-CoA + Oxaloacetate <=> Citrate. Citrate + CoA <=> Acetyl-CoA + H2O + Oxaloacetate (R00351, EC 2.3.3.1, 2.3.3.5). Catalysed by citrate synthase: citZ (PQ477_01600), mmgD (PQ477_17040).
Step 2: Citrate => Isocitrate. Citrate <=> cis-Aconitate + H2O (R01325, EC 4.2.1.3). Catalysed by aconitate hydratase: acnA (PQ477_19615). Then: Isocitrate <=> cis-Aconitate + H2O (R01900, EC 4.2.1.3). Catalysed by aconitate hydratase: acnA. Alternatively: Citrate <=> Isocitrate (R01324, EC 4.2.1.3). Catalysed by aconitate hydratase: acnA.
Step 3: Isocitrate => 2-Oxoglutarate. Isocitrate + NADP+ <=> Oxalosuccinate + NADPH + H+ (R01899, EC 1.1.1.42). Catalysed by isocitrate dehydrogenase: icd (PQ477_01595). Then: Oxalosuccinate <=> 2-Oxoglutarate + CO2 (R00268, EC 1.1.1.42). Catalysed by isocitrate dehydrogenase: icd. Alternatively: Isocitrate + NADP+ <=> 2-Oxoglutarate + CO2 + NADPH + H+ (R00267, EC 1.1.1.42). Catalysed by isocitrate dehydrogenase: icd.
Step 4: 2-Oxoglutarate + Enzyme N6-(lipoyl)lysine => [Dihydrolipoyllysine-residue succinyltransferase] S-succinyldihydrolipoyllysine. 2-Oxoglutarate + Thiamin diphosphate <=> 3-Carboxy-1-hydroxypropyl-ThPP + CO2 (R00621, EC 1.2.4.2). Catalysed by 2-oxoglutarate dehydrogenase E1 component: PQ477_19410. Then: 3-Carboxy-1-hydroxypropyl-ThPP + Enzyme N6-(lipoyl)lysine <=> [Dihydrolipoyllysine-residue succinyltransferase] S-succinyldihydrolipoyllysine + Thiamin diphosphate (R03316, EC 1.2.4.2). Catalysed by 2-oxoglutarate dehydrogenase E1 component: PQ477_19410. Alternatively: 2-Oxoglutarate + Enzyme N6-(lipoyl)lysine <=> [Dihydrolipoyllysine-residue succinyltransferase] S-succinyldihydrolipoyllysine + CO2 (R01700, EC 1.2.4.2). Catalysed by 2-oxoglutarate dehydrogenase E1 component: PQ477_19410.
Step 5: [Dihydrolipoyllysine-residue succinyltransferase] S-succinyldihydrolipoyllysine => Succinyl-CoA + Enzyme N6-(dihydrolipoyl)lysine. Succinyl-CoA + Enzyme N6-(dihydrolipoyl)lysine <=> CoA + [Dihydrolipoyllysine-residue succinyltransferase] S-succinyldihydrolipoyllysine (R02570, EC 2.3.1.61). Catalysed by 2-oxoglutarate dehydrogenase E2 component (dihydrolipoamide succinyltransferase): odhB (PQ477_19405).
Step 6: Enzyme N6-(dihydrolipoyl)lysine => Enzyme N6-(lipoyl)lysine. Enzyme N6-(dihydrolipoyl)lysine + NAD+ <=> Enzyme N6-(lipoyl)lysine + NADH + H+ (R07618, EC 1.8.1.4). Catalysed by dihydrolipoyl dehydrogenase: lpdA (PQ477_00035), lpdA (PQ477_00195), PQ477_12615.
Step 7: Succinyl-CoA <=> Succinate. ATP + Succinate + CoA <=> ADP + Orthophosphate + Succinyl-CoA (R00405, EC 6.2.1.5). Catalysed by succinyl-CoA synthetase alpha subunit: sucD (PQ477_20210); succinyl-CoA synthetase beta subunit: sucC (PQ477_20215).
Step 8: Succinate <=> Fumarate. Quinone + Succinate <=> Hydroquinone + Fumarate (R02164, EC 1.3.5.1). Catalysed by succinate dehydrogenase flavoprotein subunit: sdhA (PQ477_01325); succinate dehydrogenase iron-sulfur subunit: sdhB (PQ477_01320); succinate dehydrogenase cytochrome b subunit: PQ477_01330.
Step 9: Fumarate <=> (S)-Malate. (S)-Malate <=> Fumarate + H2O (R01082, EC 4.2.1.2). Catalysed by fumarate hydratase, class II: fumC (PQ477_16615).
Step 10: (S)-Malate => Oxaloacetate. (S)-Malate + NAD+ <=> Oxaloacetate + NADH + H+ (R00342, EC 1.1.1.37). Catalysed by malate dehydrogenase: mdh (PQ477_01590). Alternatively: (S)-Malate + Quinone <=> Oxaloacetate + Hydroquinone (R00361, EC 1.1.5.4). Catalysed by malate dehydrogenase (quinone): mqo (PQ477_07370).

## Methylcitrate cycle (module M00982, complete in this genome)
Step 1: Oxaloacetate + Propanoyl-CoA <=> 2-Methylcitrate. 2-Methylcitrate + CoA <=> Propanoyl-CoA + Oxaloacetate + H2O (R00931, EC 2.3.3.5). Catalysed by 2-methylcitrate synthase: citZ.
Step 2: 2-Methylcitrate => 2-Methyl-trans-aconitate. Reaction R11263. No gene is listed for this step.
Step 3: 2-Methyl-trans-aconitate => (Z)-But-2-ene-1,2,3-tricarboxylate. Reaction R11264. No gene is listed for this step.
Alternative to steps 2-3: 2-Methylcitrate => (Z)-But-2-ene-1,2,3-tricarboxylate. 2-Methylcitrate <=> (Z)-But-2-ene-1,2,3-tricarboxylate + H2O (R04424, EC 4.2.1.79). Catalysed by 2-methylcitrate dehydratase: PQ477_17045.
Step 4: (Z)-But-2-ene-1,2,3-tricarboxylate <=> (2S,3R)-3-Hydroxybutane-1,2,3-tricarboxylate. (2S,3R)-3-Hydroxybutane-1,2,3-tricarboxylate <=> (Z)-But-2-ene-1,2,3-tricarboxylate + H2O (R04425, EC 4.2.1.99). Catalysed by aconitate hydratase A / 2-methylisocitrate dehydratase: acnA.
Step 5: (2S,3R)-3-Hydroxybutane-1,2,3-tricarboxylate <=> Succinate. (2S,3R)-3-Hydroxybutane-1,2,3-tricarboxylate <=> Pyruvate + Succinate (R00409, EC 4.1.3.30). Catalysed by methylisocitrate lyase: prpB (PQ477_17050).
Step 6: Succinate <=> Fumarate. Reaction R02164 (sdhA, sdhB, PQ477_01330), as in step 8 of module M00009.
Step 7: Fumarate <=> (S)-Malate. Reaction R01082 (fumC), as in step 9 of module M00009.
Step 8: (S)-Malate => Oxaloacetate. Reaction R00342 (mdh), as in step 10 of module M00009. Alternatively: Reaction R00361 (mqo), as in step 10 of module M00009.

## Glycine cleavage system (module M00621, complete in this genome)
Step 1: Glycine + Lipoylprotein <=> [Protein]-S8-aminomethyldihydrolipoyllysine + CO2 (R03425, EC 1.4.4.2). Catalysed by glycine cleavage system P protein (glycine dehydrogenase) subunit 1: gcvPA (PQ477_00400); glycine cleavage system P protein (glycine dehydrogenase) subunit 2: gcvPB (PQ477_00395).
Step 2: [Protein]-S8-aminomethyldihydrolipoyllysine + Tetrahydrofolate <=> Dihydrolipoylprotein + 5,10-Methylenetetrahydrofolate + Ammonia (R04125, EC 2.1.2.10). Catalysed by glycine cleavage system T protein (aminomethyltransferase): gcvT (PQ477_00405).
Step 3: Dihydrolipoylprotein => Lipoylprotein. Dihydrolipoylprotein + NAD+ <=> Lipoylprotein + NADH + H+ (R03815, EC 1.8.1.4). Catalysed by dihydrolipoyl dehydrogenase: lpdA, PQ477_12615.
Step 4: From the substrate of step 2: Glycine + Tetrahydrofolate => Ammonia + 5,10-Methylenetetrahydrofolate. Glycine + Tetrahydrofolate + NAD+ <=> 5,10-Methylenetetrahydrofolate + Ammonia + CO2 + NADH + H+ (R01221, EC 1.4.1.27). Catalysed by glycine cleavage system P protein (glycine dehydrogenase) subunit 1: gcvPA; glycine cleavage system P protein (glycine dehydrogenase) subunit 2: gcvPB; dihydrolipoyl dehydrogenase: lpdA, PQ477_12615; glycine cleavage system T protein (aminomethyltransferase): gcvT; glycine cleavage system H protein: gcvH (PQ477_02555).

## Serine biosynthesis, glycerate-3P => serine (module M00020, complete in this genome)
Step 1: 3-Phospho-D-glycerate => 3-Phosphonooxypyruvate. 3-Phospho-D-glycerate + NAD+ <=> 3-Phosphonooxypyruvate + NADH + H+ (R01513, EC 1.1.1.95). Catalysed by D-3-phosphoglycerate dehydrogenase / 2-oxoglutarate reductase: PQ477_06660, PQ477_13830, serA (PQ477_19245).
Step 2: 3-Phosphonooxypyruvate => O-Phospho-L-serine. O-Phospho-L-serine + 2-Oxoglutarate <=> 3-Phosphonooxypyruvate + L-Glutamate (R04173, EC 2.6.1.52). Catalysed by phosphoserine aminotransferase: serC (PQ477_15205).
Step 3: O-Phospho-L-serine => L-Serine. O-Phospho-L-serine + H2O <=> L-Serine + Orthophosphate (R00582, EC 3.1.3.3). Catalysed by phosphoserine phosphatase: PQ477_17285.

## Cysteine biosynthesis, serine => cysteine (module M00021, complete in this genome)
Step 1: L-Serine => O-Acetyl-L-serine. L-Serine + Acetyl-CoA <=> O-Acetyl-L-serine + CoA (R00586, EC 2.3.1.30). Catalysed by serine O-acetyltransferase: cysE (PQ477_08330).
Step 2: O-Acetyl-L-serine + Hydrogen sulfide => L-Cysteine. O-Acetyl-L-serine + Hydrogen sulfide <=> L-Cysteine + Acetate (R00897, EC 2.5.1.47). Catalysed by cysteine synthase: cysK (PQ477_01930), cysK (PQ477_08155).

## Phosphate acetyltransferase-acetate kinase pathway, acetyl-CoA => acetate (module M00579, complete in this genome)
Step 1: Acetyl-CoA <=> Acetyl phosphate. Acetyl-CoA + Orthophosphate <=> CoA + Acetyl phosphate (R00230, EC 2.3.1.8). Catalysed by phosphate acetyltransferase: pta (PQ477_06490).
Step 2: Acetyl phosphate <=> Acetate. ATP + Acetate <=> ADP + Acetyl phosphate (R00315, EC 2.7.2.1). Catalysed by acetate kinase: PQ477_01720.

## Reductive pentose phosphate cycle (Calvin cycle) (module M00165, partly present)
Step 1: CO2 + D-Ribulose 1,5-bisphosphate => 3-Phospho-D-glycerate. Reaction R00024. No gene is listed for this step.
Step 2: 3-Phospho-D-glycerate <=> 3-Phospho-D-glyceroyl phosphate. Reaction R01512 (PQ477_02685), as in step 7 of module M00001.
Step 3: 3-Phospho-D-glyceroyl phosphate <=> D-Glyceraldehyde 3-phosphate. Reaction R01061 (gap, PQ477_01545), as in step 6 of module M00001. Alternatively: Reaction R01063 (PQ477_01545), as in step 6 of module M00001.
Step 4: D-Glyceraldehyde 3-phosphate <=> Glycerone phosphate. Reaction R01015 (tpiA), as in step 5 of module M00001.
Step 5: D-Glyceraldehyde 3-phosphate + Glycerone phosphate <=> D-Fructose 1,6-bisphosphate. Reaction R01068 (PQ477_11085, PQ477_04345, fba), as in step 4 of module M00001.
Step 6: D-Fructose 1,6-bisphosphate => D-Fructose 6-phosphate. D-Fructose 1,6-bisphosphate + H2O <=> D-Fructose 6-phosphate + Orthophosphate (R00762, EC 3.1.3.11). Catalysed by fructose-1,6-bisphosphatase II: glpX (PQ477_06340).
Step 7: D-Fructose 6-phosphate + D-Glyceraldehyde 3-phosphate <=> D-Erythrose 4-phosphate + D-Xylulose 5-phosphate. Reaction R01067 (tkt), as in step 8 of module M00004.
Step 8: D-Erythrose 4-phosphate + Glycerone phosphate => Sedoheptulose 1,7-bisphosphate. Sedoheptulose 1,7-bisphosphate <=> Glycerone phosphate + D-Erythrose 4-phosphate (R01829, EC 4.1.2.13). Catalysed by fructose-bisphosphate aldolase, class I: PQ477_11085; fructose-bisphosphate aldolase, class II: PQ477_04345, fba.
Step 9: From the product of step 7: D-Erythrose 4-phosphate + D-Fructose 6-phosphate <=> Sedoheptulose 7-phosphate + D-Glyceraldehyde 3-phosphate. Reaction R08575 (fsa), as in step 7 of module M00004.
Step 10: From the product of step 8: Sedoheptulose 1,7-bisphosphate => Sedoheptulose 7-phosphate. Reaction R01845. No gene is listed for this step.
Step 11: Sedoheptulose 7-phosphate + D-Glyceraldehyde 3-phosphate <=> D-Ribose 5-phosphate + D-Xylulose 5-phosphate. Reaction R01641 (tkt), as in step 6 of module M00004.
Step 12: D-Ribose 5-phosphate <=> D-Ribulose 5-phosphate. Reaction R01056 (rpiB), as in step 5 of module M00004.
Step 13: From the product of step 11: D-Xylulose 5-phosphate <=> D-Ribulose 5-phosphate. Reaction R01529 (rpe), as in step 4 of module M00004.
Step 14: D-Ribulose 5-phosphate => D-Ribulose 1,5-bisphosphate. Reaction R01523. No gene is listed for this step.

## Semi-phosphorylative Entner-Doudoroff pathway, gluconate => glycerate-3P (module M00308, partly present)
Step 1: D-Gluconic acid => 2-Dehydro-3-deoxy-D-gluconate. Reaction R01538. No gene is listed for this step.
Step 2: 2-Dehydro-3-deoxy-D-gluconate => 2-Dehydro-3-deoxy-6-phospho-D-gluconate. ATP + 2-Dehydro-3-deoxy-D-gluconate <=> ADP + 2-Dehydro-3-deoxy-6-phospho-D-gluconate (R01541, EC 2.7.1.45). Catalysed by 2-dehydro-3-deoxygluconokinase: PQ477_09970, PQ477_18085.
Step 3: 2-Dehydro-3-deoxy-6-phospho-D-gluconate <=> D-Glyceraldehyde 3-phosphate + Pyruvate (R05605, EC 4.1.2.14). Catalysed by 2-dehydro-3-deoxyphosphogluconate aldolase / (4S)-4-hydroxy-2-oxoglutarate aldolase: PQ477_09975, PQ477_17535.
Step 4: D-Glyceraldehyde 3-phosphate <=> 3-Phospho-D-glyceroyl phosphate. Reaction R01061 (gap, PQ477_01545), as in step 6 of module M00001. Alternatively: Reaction R01063 (PQ477_01545), as in step 6 of module M00001.
Step 5: 3-Phospho-D-glyceroyl phosphate <=> 3-Phospho-D-glycerate. Reaction R01512 (PQ477_02685), as in step 7 of module M00001.

## Further reactions
Acetyl-CoA => Malonyl-CoA. ATP + Acetyl-CoA + HCO3- <=> ADP + Orthophosphate + Malonyl-CoA (R00742, EC 6.4.1.2). Catalysed by acetyl-CoA carboxylase, biotin carboxylase subunit: accC (PQ477_00275), PQ477_15090; acetyl-CoA carboxylase carboxyl transferase subunit alpha: PQ477_01620; acetyl-CoA carboxylase carboxyl transferase subunit beta: accD (PQ477_01625); acetyl-CoA carboxylase biotin carboxyl carrier protein: accB (PQ477_00280), PQ477_15095.
Propanoyl-CoA => (S)-Methylmalonyl-CoA. ATP + Propanoyl-CoA + HCO3- <=> ADP + Orthophosphate + (S)-Methylmalonyl-CoA (R01859, EC 6.4.1.3). Catalysed by propionyl-CoA carboxylase beta subunit: PQ477_00895.
(S)-Methylmalonyl-CoA => (R)-Methylmalonyl-CoA. (R)-Methylmalonyl-CoA <=> (S)-Methylmalonyl-CoA (R02765, EC 5.1.99.1). Catalysed by methylmalonyl-CoA/ethylmalonyl-CoA epimerase: PQ477_16660.
Crotonoyl-CoA <=> (S)-3-Hydroxybutanoyl-CoA. (S)-3-Hydroxybutanoyl-CoA <=> Crotonoyl-CoA + H2O (R03026, EC 4.2.1.150). Catalysed by short-chain-enoyl-CoA hydratase: PQ477_15100.
(S)-3-Hydroxybutanoyl-CoA <=> Acetoacetyl-CoA. (S)-3-Hydroxybutanoyl-CoA + NAD+ <=> Acetoacetyl-CoA + NADH + H+ (R01975, EC 1.1.1.35). Catalysed by 3-hydroxyacyl-CoA dehydrogenase: PQ477_02575.
Acetoacetyl-CoA <=> Acetyl-CoA. 2 Acetyl-CoA <=> CoA + Acetoacetyl-CoA (R00238, EC 2.3.1.9). Catalysed by acetyl-CoA C-acetyltransferase: PQ477_06395, PQ477_11110, PQ477_18380.
(2S)-Ethylmalonyl-CoA <=> (2R)-Ethylmalonyl-CoA (R09979, EC 5.1.99.1). Catalysed by methylmalonyl-CoA/ethylmalonyl-CoA epimerase: PQ477_16660.
Pyruvate => Oxaloacetate. ATP + Pyruvate + HCO3- <=> ADP + Orthophosphate + Oxaloacetate (R00344, EC 6.4.1.1). Catalysed by pyruvate carboxylase: pyc (PQ477_20770).
Hydrogen peroxide => Oxygen. 2 Hydrogen peroxide <=> Oxygen + 2 H2O (R00009, EC 1.11.1.6). Catalysed by catalase: PQ477_02590, PQ477_05830, PQ477_06880, PQ477_14325.
Glycine => L-Serine. 5,10-Methylenetetrahydrofolate + Glycine + H2O <=> Tetrahydrofolate + L-Serine (R00945, EC 2.1.2.1). Catalysed by glycine hydroxymethyltransferase: PQ477_06255.
(S)-Malate <=> Pyruvate. (S)-Malate + NAD+ <=> Pyruvate + CO2 + NADH + H+ (R00214, EC 1.1.1.38). Catalysed by malate dehydrogenase (oxaloacetate-decarboxylating): PQ477_01635, PQ477_06860.
Acetate => Acetyl-CoA. ATP + Acetate + CoA <=> AMP + Diphosphate + Acetyl-CoA (R00235, EC 6.2.1.1). Catalysed by acetyl-CoA synthetase: acsA (PQ477_01810), PQ477_13090.
10-Formyltetrahydrofolate => 5,10-Methenyltetrahydrofolate. 5,10-Methenyltetrahydrofolate + H2O <=> 10-Formyltetrahydrofolate + H+ (R01655, EC 3.5.4.9). Catalysed by methylenetetrahydrofolate dehydrogenase (NADP+) / methenyltetrahydrofolate cyclohydrolase: PQ477_12740.
5,10-Methenyltetrahydrofolate => 5,10-Methylenetetrahydrofolate. 5,10-Methylenetetrahydrofolate + NADP+ <=> 5,10-Methenyltetrahydrofolate + NADPH (R01220, EC 1.5.1.5). Catalysed by methylenetetrahydrofolate dehydrogenase (NADP+) / methenyltetrahydrofolate cyclohydrolase: PQ477_12740.
3-Oxopropanoate => Acetyl-CoA. 3-Oxopropanoate + CoA + NAD+ <=> Acetyl-CoA + CO2 + NADH + H+ (R00705, EC 1.2.1.18, 1.2.1.27). Catalysed by malonate-semialdehyde dehydrogenase (acetylating) / methylmalonate-semialdehyde dehydrogenase: PQ477_09685, PQ477_17060.
3-Oxopropanoate => Acetyl-CoA. 3-Oxopropanoate + CoA + NADP+ <=> Acetyl-CoA + CO2 + NADPH + H+ (R00706, EC 1.2.1.18). Catalysed by malonate-semialdehyde dehydrogenase (acetylating) / methylmalonate-semialdehyde dehydrogenase: PQ477_09685, PQ477_17060.
Oxaloacetate => Phosphoenolpyruvate. ATP + Oxaloacetate <=> ADP + Phosphoenolpyruvate + CO2 (R00341, EC 4.1.1.49). Catalysed by phosphoenolpyruvate carboxykinase (ATP): pckA (PQ477_02025).
D-Ribose 5-phosphate <=> 5-Phospho-alpha-D-ribose 1-diphosphate. ATP + D-Ribose 5-phosphate <=> AMP + 5-Phospho-alpha-D-ribose 1-diphosphate (R01049, EC 2.7.6.1). Catalysed by ribose-phosphate pyrophosphokinase: PQ477_03160, PQ477_08010.
2-Oxoglutarate <=> L-Glutamate. L-Glutamate + NADP+ + H2O <=> 2-Oxoglutarate + Ammonia + NADPH + H+ (R00248, EC 1.4.1.3). Catalysed by glutamate dehydrogenase (NAD(P)+): PQ477_11170.
Pyruvate => Acetyl-CoA. Pyruvate + CoA + NAD+ <=> Acetyl-CoA + CO2 + NADH + H+ (R00209, EC 1.2.1.104). Catalysed by pyruvate dehydrogenase E1 component subunit alpha: pdhA (PQ477_00050), pdhA (PQ477_12600); pyruvate dehydrogenase E1 component subunit beta: PQ477_00045, PQ477_12605; dihydrolipoyl dehydrogenase: lpdA, PQ477_12615; pyruvate dehydrogenase E2 component (dihydrolipoyllysine-residue acetyltransferase): PQ477_00040, PQ477_12610.
(S)-3-Hydroxybutanoyl-CoA <=> Acetoacetyl-CoA. (S)-3-Hydroxybutanoyl-CoA + NADP+ <=> Acetoacetyl-CoA + NADPH + H+ (R01976, EC 1.1.1.157). Catalysed by 3-hydroxybutyryl-CoA dehydrogenase: PQ477_06390, PQ477_10880, PQ477_12570.
2-Oxoglutarate => Succinyl-CoA. 2-Oxoglutarate + CoA + NAD+ <=> Succinyl-CoA + CO2 + NADH + H+ (R08549, EC 1.2.1.105). Catalysed by 2-oxoglutarate dehydrogenase E1 component: PQ477_19410; dihydrolipoyl dehydrogenase: lpdA, PQ477_12615; 2-oxoglutarate dehydrogenase E2 component (dihydrolipoamide succinyltransferase): odhB.
alpha-D-Glucose 6-phosphate <=> beta-D-Fructose 6-phosphate (R02740, EC 5.3.1.9). Catalysed by glucose-6-phosphate isomerase: PQ477_02195.
L-Serine => Ammonia + Pyruvate. L-Serine <=> Pyruvate + Ammonia (R00220, EC 4.3.1.17, 4.3.1.19). Catalysed by L-serine dehydratase: sdaAA (PQ477_20345), sdaAB (PQ477_20350); threonine dehydratase: ilvA (PQ477_18780).
Formate => CO2. Formate + NAD+ <=> H+ + CO2 + NADH (R00519, EC 1.17.1.9). Catalysed by formate dehydrogenase major subunit: fdhF (PQ477_03335).
D-Gluconic acid => 6-Phospho-D-gluconate. ATP + D-Gluconic acid <=> ADP + 6-Phospho-D-gluconate (R01737, EC 2.7.1.12). Catalysed by gluconokinase: PQ477_18595.
Formaldehyde => Formate. Formaldehyde + NAD+ + H2O <=> Formate + NADH + H+ (R00604, EC 1.2.1.46). Catalysed by glutathione-independent formaldehyde dehydrogenase: fdhA (PQ477_09735).

## Modules complete in this genome
Serine biosynthesis, glycerate-3P => serine (M00020)
Cysteine biosynthesis, serine => cysteine (M00021)
Citrate cycle, first carbon oxidation, oxaloacetate => 2-oxoglutarate (M00010)
Citrate cycle, second carbon oxidation, 2-oxoglutarate => oxaloacetate (M00011)
Glycolysis, core module involving three-carbon compounds (M00002)
Pentose phosphate pathway (Pentose phosphate cycle) (M00004)
PRPP biosynthesis, ribose-5P => PRPP (M00005)
Pentose phosphate pathway, oxidative phase, glucose-6P => ribulose-5P (M00006)
Glycolysis (Embden-Meyerhof pathway), glucose => pyruvate (M00001)
Pentose phosphate pathway, non-oxidative phase, fructose-6P => ribose-5P (M00007)
Citrate cycle (TCA cycle, Krebs cycle) (M00009)
Glycine cleavage system (M00621)
Phosphate acetyltransferase-acetate kinase pathway, acetyl-CoA => acetate (M00579)
Pyruvate oxidation, pyruvate => acetyl-CoA (M00307)
Methylcitrate cycle (M00982)
